Energy Metabolism in Streptomyces albus DSM 41398
Subsystem of EMBL GEMs Streptomyces albus DSM 41398, a genome-scale metabolic model of Streptomyces albus DSM 41398. It holds 4 reactions and 3 genes.
The model file names no subsystems; reactions are grouped by the subsystem or pathway that their identifiers have in BiGG, VMH, KEGG or MetaCyc, so a group may be only a fragment of its pathway.

1. Flavodoxin : nadp reductase
   2 Flavodoxin reduced + H+ + NADH + 2 NADP+ ⇌ 2 Flavodoxin semi oxidized + NAD+ + 2 NADPH  (cytosol)

2. Succinate dehydrogenase cytochrome b
   FADH2 + Ubiquinone → FAD + Ubiquinol  (cytosol)
   Genes: WP_040246346.1

3. Rubredoxin oxidoreductase
   NADH + 2 Rubredoxin oxidized → H+ + NAD+ + 2 Rubredoxin reduced  (cytosol)
   Genes: WP_040246569.1 and WP_040246665.1

4. Rubredoxin oxygen reductase
   4 H+ + O2 + 4 Rubredoxin reduced → 2 H2O + 4 Rubredoxin oxidized  (cytosol)

Genes: WP_040246569.1, WP_040246665.1, WP_040246346.1